Sulfur metabolism - Plantactinospora sp. BC1
KEGG pathway plab00920
Organism: Plantactinospora sp. BC1 (Prokaryotes > Bacteria > Actinomycetota > Plantactinospora)
Derived from the reference map by orthology, which does not show that the pathway is active here.
Class: Metabolism > Energy metabolism

Assimilatory sulfate reduction, sulfate => H2S (module M00176, partly present)
1. Sulfate <=> Adenylyl sulfate. ATP + Sulfate <=> Diphosphate + Adenylyl sulfate (R00529, EC 2.7.7.4). Catalysed by sulfate adenylyltransferase subunit 1: C6361_12335; sulfate adenylyltransferase subunit 2: C6361_12330; sulfate adenylyltransferase: cysC (C6361_33275).
2. Adenylyl sulfate => 3'-Phosphoadenylyl sulfate. Reaction R00509. No gene is listed for this step.
3. 3'-Phosphoadenylyl sulfate => Sulfite. Thioredoxin + 3'-Phosphoadenylyl sulfate <=> Thioredoxin disulfide + Sulfite + Adenosine 3',5'-bisphosphate (R02021, EC 1.8.4.8). Catalysed by phosphoadenosine phosphosulfate reductase: C6361_14420.
4. Sulfite <=> Hydrogen sulfide. Hydrogen sulfide + 6 Oxidized ferredoxin + 3 H2O <=> Sulfite + 6 Reduced ferredoxin + 6 H+ (R00859, EC 1.8.7.1). Catalysed by sulfite reductase (ferredoxin): C6361_14425.

Further reactions
3'-Phosphoadenylyl sulfate => Adenylyl sulfate. 3'-Phosphoadenylyl sulfate + H2O <=> Adenylyl sulfate + Orthophosphate (R00508, EC 3.1.3.7). Catalysed by 3'(2'), 5'-bisphosphate nucleotidase: C6361_12325; bifunctional oligoribonuclease and PAP phosphatase NrnA: C6361_15965.
O-Succinyl-L-homoserine + Hydrogen sulfide => Succinate + L-Homocysteine. O-Succinyl-L-homoserine + Hydrogen sulfide <=> L-Homocysteine + Succinate (R01288, EC 2.5.1.48). Catalysed by cystathionine gamma-synthase: C6361_20240.
Methanethiol => Hydrogen sulfide. Methanethiol + Oxygen + H2O <=> Hydrogen sulfide + Formaldehyde + Hydrogen peroxide (R01851, EC 1.8.3.4). Catalysed by methanethiol oxidase: C6361_03880.
Thiosulfate => Sulfite. Thiosulfate + Cyanide ion <=> Sulfite + Thiocyanate (R01931, EC 2.8.1.1). Catalysed by thiosulfate/3-mercaptopyruvate sulfurtransferase: C6361_11200, C6361_15365, C6361_17460.
Alkanesulfonate => Sulfite. Alkanesulfonate + Reduced FMN + Oxygen <=> Aldehyde + FMN + Sulfite + H2O (R07210, EC 1.14.14.5). Catalysed by FMN reductase: C6361_05705, C6361_05935; alkanesulfonate monooxygenase: C6361_05915.
Methanesulfonic acid => Sulfite. Methanesulfonic acid + Reduced FMN + Oxygen <=> FMN + Sulfite + H2O + Formaldehyde (R10206, EC 1.14.14.34, 1.14.14.5). Catalysed by FMN reductase: C6361_05705, C6361_05935; alkanesulfonate monooxygenase: C6361_05915.

Other genes on the map
C6361_05920: sulfonate ABC transporter substrate-binding protein [K15553]
C6361_05925: ABC transporter permease [K15554]
C6361_05930: ABC transporter ATP-binding protein [K15555; EC 7.6.2.14]
